Lysine biosynthesis in Gardnerella vaginalis
Subsystem of 2702.152 (emmamglass/bacterialvaginosis_interactions), a genome-scale metabolic model of Gardnerella vaginalis. It holds 3 reactions and 6 genes.
The model file names no subsystems; reactions are grouped by the subsystem or pathway that their identifiers have in BiGG, VMH, KEGG or MetaCyc, so a group may be only a fragment of its pathway.
Gene identifiers with a prefix, such as smur:BWP33_05770, appear to be sequence matches in KEGG and can belong to other species.

1. Udp-N-Acetylmuramoyl-L-Alanyl-D-Glutamate:(L)-Meso-2,6-Diaminoheptanedioate Gamma-Ligase (Adp-Forming) (rxn02011_c), EC 6.3.2.13
   meso-2,6-Diaminopimelate + UDP-N-acetylmuramoyl-L-alanyl-D-glutamate + ATP => UDP-N-acetylmuramoyl-L-alanyl-D-gamma-glutamyl-meso-2-6-diaminopimelate + ADP + Phosphate + H+  (cytosol)
   Genes: smur:BWP33_05770 or bad:BAD_1085 or sanw:G7063_06460

2. UDP-N-acetylmuramoyl-L-alanyl-D-glutamyl-meso-2,6-diaminopimeloyl-D-alanyl-D-alanine synthetase (rxn13914_c), EC 6.3.2.10, 6.3.2.15
   Ala-Ala + UDP-N-acetylmuramoyl-L-alanyl-D-gamma-glutamyl-meso-2-6-diaminopimelate + ATP <=> UDP-N-acetylmuramoyl-L-alanyl-D-glutamyl-6-carboxy-L-lysyl-D-alanyl- D-alanine + ADP + Phosphate + H+  (cytosol)
   Genes: gvh:HMPREF9231_1087 or slac:SKTS_14590

3. N-Succinyl-LL-2,6-diaminoheptanedioate amidohydrolase (rxn01973_c), EC 3.5.1.18
   N-Succinyl-L-2,6-diaminopimelate + H2O <=> LL-2,6-Diaminopimelate + Succinate  (cytosol)
   Genes: sgo:SGO_0459

Genes: gvh:HMPREF9231_1087, slac:SKTS_14590, smur:BWP33_05770, bad:BAD_1085, sanw:G7063_06460, sgo:SGO_0459